One subsystem of Path2Models BMID000000140390, a genome-scale metabolic model of Lactobacillus kefiranofaciens (strain ZW3): 19 reactions and 28 genes.
The model assigns no subsystems; reactions are grouped by the KEGG pathway of their KEGG reaction, so a group may be only a fragment of its pathway. Arrows are two-way because the pipeline did not curate directions.

reaction | equation | compartment | EC | gene rule | PMID
D-fructose-1,6-bisphosphate D-glyceraldehyde-3-phosphate-lyase (glycerone-phosphate-forming) | D-fructofuranose 1,6-bisphosphate(4-) ⇌ D-glyceraldehyde 3-phosphate + glycerone phosphate | intracellular | 4.1.2.13 | WANG_0197 or MetaCyc_GHZJ_229_MONOMER | -
D-glyceraldehyde 3-phosphate:NADP+ oxidoreductase | H2O + NADP(+) + D-glyceraldehyde 3-phosphate ⇌ 2 H(+) + 3-phospho-D-glycerate + NADPH | intracellular | 1.2.1.9 | MetaCyc_GHZJ_987_MONOMER | -
D-Xylulose 5-phosphate D-glyceraldehyde-3-phosphate-lyase (adding phosphate; acetyl-phosphate-forming) | H2O + acetyl phosphate(2-) + D-glyceraldehyde 3-phosphate ⇌ D-xylulose 5-phosphate(2-) + phosphate | intracellular | 4.1.2.22, 4.1.2.9 | MetaCyc_GHZJ_1074_MONOMER | -
D-Ribulose-5-phosphate 3-epimerase | D-xylulose 5-phosphate(2-) ⇌ D-ribulose 5-phosphate(2-) | intracellular | 5.1.3.1 | WANG_0396 or MetaCyc_GHZJ_429_MONOMER | -
D-ribose-5-phosphate aldose-ketose-isomerase | D-ribulose 5-phosphate(2-) ⇌ D-ribose 5-phosphate | intracellular | 5.3.1.20, 5.3.1.6 | WANG_1049 or WANG_1548 or MetaCyc_GHZJ_1083_MONOMER or MetaCyc_GHZJ_1595_MONOMER | -
ATP:D-ribose-5-phosphate diphosphotransferase | H(+) + AMP + 5-phosphoribosyl diphosphate ⇌ ATP + D-ribose 5-phosphate | intracellular | 2.7.6.1 | WANG_1687 or WANG_1848 or MetaCyc_GHZJ_1906_MONOMER | -
ATP:D-ribose 5-phosphotransferase | H(+) + ADP + D-ribose 5-phosphate ⇌ ATP + beta-D-ribose | intracellular | 2.7.1.15 | WANG_1050 | -
D-Ribose 1,5-phosphomutase | alpha-D-ribose 1-phosphate(2-) ⇌ D-ribose 5-phosphate | intracellular | 5.4.2.2, 5.4.2.7 | WANG_0963 | -
6-phospho-D-gluconate:NADP+ 2-oxidoreductase (decarboxylating) | CO(2) + D-ribulose 5-phosphate(2-) + NADPH ⇌ 6-phosphonatooxy-D-gluconate + NADP(+) | intracellular | 1.1.1.-, 1.1.1.44 | WANG_1477 or MetaCyc_GHZJ_1524_MONOMER | -
6-Phospho-D-glucono-1,5-lactone lactonohydrolase | H2O + 6-O-phosphono-D-glucono-1,5-lactone ⇌ H(+) + 6-phosphonatooxy-D-gluconate | intracellular | 3.1.1.31 | WANG_0996 or MetaCyc_GHZJ_117_MONOMER | -
ATP:D-Gluconate 6-phosphotransferase | H(+) + 6-phosphonatooxy-D-gluconate + ADP ⇌ ATP + D-gluconate | intracellular | 2.7.1.12 | WANG_0053 or MetaCyc_GHZJ_53_MONOMER | -
D-glucose-6-phosphate:NADP+ 1-oxidoreductase | H(+) + 6-O-phosphono-D-glucono-1,5-lactone + NADPH ⇌ NADP(+) + beta-D-glucose 6-phosphate(2-) | intracellular | 1.1.1.49 | WANG_0117 or MetaCyc_GHZJ_117_MONOMER | -
alpha-D-Glucose 6-phosphate ketol-isomerase | alpha-D-glucose 6-phosphate(2-) ⇌ beta-D-glucose 6-phosphate(2-) | intracellular | 5.1.3.15, 5.3.1.9 | WANG_0913 | -
ATP:D-fructose-6-phosphate 1-phosphotransferase | H(+) + D-fructofuranose 1,6-bisphosphate(4-) + ADP ⇌ ATP + beta-D-fructofuranose 6-phosphate(2-) | intracellular | 2.7.1.11 | WANG_0712 or MetaCyc_GHZJ_745_MONOMER | -
alpha-D-Glucose 6-phosphate ketol-isomerase | beta-D-fructofuranose 6-phosphate(2-) ⇌ alpha-D-glucose 6-phosphate(2-) | intracellular | 5.3.1.9 | WANG_0913 or MetaCyc_GHZJ_947_MONOMER | -
D-Fructose-1,6-bisphosphate 1-phosphohydrolase | H2O + D-fructofuranose 1,6-bisphosphate(4-) ⇌ beta-D-fructofuranose 6-phosphate(2-) + phosphate | intracellular | 3.1.3.11 | WANG_0712 or MetaCyc_GHZJ_972_MONOMER | -
ADP:D-fructose-6-phosphate 1-phosphotransferase | H(+) + AMP + D-fructofuranose 1,6-bisphosphate(4-) ⇌ ADP + beta-D-fructofuranose 6-phosphate(2-) | intracellular | 2.7.1.146 | WANG_0712 | -
R02750 | H(+) + 2-deoxy-D-ribofuranose 5-phosphate(2-) + ADP ⇌ ATP + Deoxyribose | intracellular | 2.7.1.15 | WANG_1050 | -
ATP:(R)-glycerate 2-phosphotransferase | H(+) + 2-phospho-D-glycerate + ADP ⇌ D-glycerate + ATP | intracellular | 2.7.1.165, 2.7.1.31 | MetaCyc_GHZJ_968_MONOMER | -

Genes: WANG_0197, MetaCyc_GHZJ_229_MONOMER, WANG_0712, MetaCyc_GHZJ_745_MONOMER, WANG_0913, MetaCyc_GHZJ_947_MONOMER, WANG_1050, WANG_1687, WANG_1848, MetaCyc_GHZJ_1906_MONOMER, WANG_1049, WANG_1548, MetaCyc_GHZJ_1083_MONOMER, MetaCyc_GHZJ_1595_MONOMER, WANG_0396, MetaCyc_GHZJ_429_MONOMER, WANG_1477, MetaCyc_GHZJ_1524_MONOMER, WANG_0996, MetaCyc_GHZJ_117_MONOMER, WANG_0117, WANG_0053, MetaCyc_GHZJ_53_MONOMER, WANG_0963, MetaCyc_GHZJ_972_MONOMER, MetaCyc_GHZJ_987_MONOMER, MetaCyc_GHZJ_968_MONOMER, MetaCyc_GHZJ_1074_MONOMER

Subsystem: Pentose phosphate pathway